Phenylalanine, tyrosine and tryptophan biosynthesis in Chlamydia trachomatis L2b/CV204
Subsystem of Path2Models BMID000000142312, a genome-scale metabolic model of Chlamydia trachomatis L2b/CV204. It holds 17 reactions and 18 genes.
The model assigns no subsystems; reactions are grouped by the KEGG pathway of their KEGG reaction, so a group may be only a fragment of its pathway. Arrows are two-way because the pipeline did not curate directions.

1. L-serine hydro-lyase [adding 1-C-(indol-3-yl)glycerol 3-phosphate; L-tryptophan and glyceraldehyde-3-phosphate-forming] (MNXR5139_i), EC 4.2.1.20
   H2O + D-glyceraldehyde 3-phosphate + L-tryptophan zwitterion <-> L-serine + (1S,2R)-1-C-(indol-3-yl)glycerol 3-phosphate(2-)  (intracellular)
   Genes: L2BCV204_00170 or L2BCV204_00171 or MetaCyc_GJU4_176_MONOMER

2. (1S,2R)-1-C-(indol-3-yl)glycerol 3-phosphate D-glyceraldehyde-3-phosphate-lyase (MNXR5141_i), EC 4.1.2.8, 4.2.1.20
   indole + D-glyceraldehyde 3-phosphate <-> (1S,2R)-1-C-(indol-3-yl)glycerol 3-phosphate(2-)  (intracellular)
   Genes: L2BCV204_00171 or MetaCyc_GJU4_176_MONOMER

3. 1-(2-Carboxyphenylamino)-1-deoxy-D-ribulose-5-phosphate carboxy-lyase(cyclizing) (MNXR3091_i), EC 4.1.1.48
   H(+) + 1-(2-carboxylatophenylamino)-1-deoxy-D-ribulose 5-phosphate(3-) <-> CO(2) + H2O + (1S,2R)-1-C-(indol-3-yl)glycerol 3-phosphate(2-)  (intracellular)
   Genes: MetaCyc_GJU4_345_MONOMER

4. L-serine hydro-lyase (adding indole; L-tryptophan-forming) (MNXR5140_i), EC 4.2.1.122, 4.2.1.20
   H2O + L-tryptophan zwitterion <-> indole + L-serine  (intracellular)
   Genes: L2BCV204_00170 or L2BCV204_00171 or MetaCyc_GJU4_176_MONOMER

5. Phosphoenolpyruvate:D-erythrose-4-phosphate C-(1-carboxyvinyl)transferase (phosphate hydrolysing, 2-carboxy-2-oxoethyl-forming) (MNXR1486_i), EC 2.5.1.54, 4.1.2.15
   H2O + D-erythrose 4-phosphate(2-) + phosphoenolpyruvate <-> 7-phospho-2-dehydro-3-deoxy-D-arabino-heptonate + phosphate  (intracellular)
   Genes: L2BCV204_00395 or MetaCyc_GJU4_403_MONOMER

6. 2-Dehydro-3-deoxy-D-arabino-heptonate 7-phosphate phosphate-lyase (cyclyzing) (MNXR1594_i), EC 4.2.3.4, 4.6.1.3
   (-)-3-dehydroquinate + phosphate <-> 7-phospho-2-dehydro-3-deoxy-D-arabino-heptonate  (intracellular)
   Genes: L2BCV204_00382 or MetaCyc_GJU4_390_MONOMER

7. Phosphoenolpyruvate:3-phosphoshikimate 5-O-(1-carboxyvinyl)-transferase (MNXR4464_i), EC 2.5.1.19
   3-phosphoshikimate + phosphoenolpyruvate <-> 5-O-(1-carboxylatovinyl)-3-phosphonatoshikimate + phosphate  (intracellular)
   Genes: L2BCV204_00379 or MetaCyc_GJU4_387_MONOMER

8. 5-O-(1-Carboxyvinyl)-3-phosphoshikimate phosphate-lyase (chorismate-forming) (MNXR1160_i), EC 4.2.3.5
   chorismate(2-) + phosphate <-> 5-O-(1-carboxylatovinyl)-3-phosphonatoshikimate  (intracellular)
   Genes: L2BCV204_00381 or MetaCyc_GJU4_389_MONOMER

9. ATP:shikimate 3-phosphotransferase (MNXR4842_i), EC 2.7.1.71
   H(+) + 3-phosphoshikimate + ADP <-> ATP + shikimate  (intracellular)
   Genes: L2BCV204_00380 or MetaCyc_GJU4_388_MONOMER

10. Shikimate:NADP+ 3-oxidoreductase (MNXR55917_i), EC 1.1.1.25, 1.1.1.282
   H(+) + NADPH + 3-Dehydroshikimate <-> NADP(+) + shikimate  (intracellular)
   Genes: L2BCV204_00383 or MetaCyc_GJU4_391_MONOMER

11. Shikimate:pyrroloquinoline-quinone 3-oxidoreductase (MNXR59365_i), EC 1.1.5.8, 1.1.99.25
   3-Dehydroshikimate + pyrroloquinoline quinol(3-) <-> pyrroloquinoline quinone + shikimate  (intracellular)
   Genes: L2BCV204_00383

12. shikimate:NAD+ 3-oxidoreductase (MNXR56274_i), EC 1.1.1.-, 1.1.1.25, 1.1.1.282
   H(+) + NADH(2-) + 3-Dehydroshikimate <-> shikimate + NAD(+)  (intracellular)
   Genes: L2BCV204_00383

13. 3-Dehydroquinate hydro-lyase (MNXR55233_i), EC 4.2.1.10
   H2O + 3-Dehydroshikimate <-> (-)-3-dehydroquinate  (intracellular)
   Genes: L2BCV204_00383 or MetaCyc_GJU4_391_MONOMER

14. N-(5-Phospho-D-ribosyl)anthranilate:pyrophosphate phosphoribosyl-transferase (MNXR55047_i), EC 2.4.2.18
   anthranilate + 5-phosphoribosyl diphosphate <-> diphosphate(3-) + N-(5-phosphonato-beta-D-ribosyl)anthranilate  (intracellular)

15. N-(5-Phospho-beta-D-ribosyl)anthranilate ketol-isomerase (MNXR4422_i), EC 5.3.1.24
   N-(5-phosphonato-beta-D-ribosyl)anthranilate <-> 1-(2-carboxylatophenylamino)-1-deoxy-D-ribulose 5-phosphate(3-)  (intracellular)
   Genes: L2BCV204_00336 or MetaCyc_GJU4_345_MONOMER

16. L-Phenylalanine:2-oxoglutarate aminotransferase (MNXR32168_i), EC 2.6.1.1, 2.6.1.24, 2.6.1.42, 2.6.1.5, 2.6.1.57, 2.6.1.58, 2.6.1.60, 2.6.1.7, 2.6.1.9
   2-oxoglutarate + L-phenylalanine <-> keto-phenylpyruvate + L-glutamate  (intracellular)
   Genes: MetaCyc_GJU4_672_MONOMER

17. Chorismate pyruvate-lyase (amino-accepting) (MNXR32743_i), EC 4.1.3.27
   H(+) + anthranilate + pyruvate + L-glutamate <-> chorismate(2-) + L-glutamine zwitterion  (intracellular)

Genes: L2BCV204_00170, L2BCV204_00171, MetaCyc_GJU4_176_MONOMER, L2BCV204_00395, MetaCyc_GJU4_403_MONOMER, L2BCV204_00381, MetaCyc_GJU4_389_MONOMER, L2BCV204_00336, MetaCyc_GJU4_345_MONOMER, L2BCV204_00379, MetaCyc_GJU4_387_MONOMER, L2BCV204_00380, MetaCyc_GJU4_388_MONOMER, L2BCV204_00383, MetaCyc_GJU4_391_MONOMER, L2BCV204_00382, MetaCyc_GJU4_390_MONOMER, MetaCyc_GJU4_672_MONOMER